AGORA2 Salmonella enterica subsp enterica serovar Agona str 70 E 05: Urea cycle
Organism: Salmonella enterica subsp enterica serovar Agona str 70 E 05
8 reactions and 20 genes.

1. N-acetylglutamate synthase, EC 2.3.1.1
   Acetyl-CoA + L-glutamate => N-acetyl-L-glutamate(2-) + CoA + H+  (cytosol)
   Genes: 1265672.3.765_1.peg
   MetaNetX MNXR30582

2. Acetylornithine deacetylase, reversible, EC 3.5.1.14, 3.5.1.16
   N(2)-acetyl-L-ornithine + H2O <=> Acetate + Ornithine  (cytosol)
   Genes: 1265672.3.2967_10.peg or 1265672.3.3172.peg or 1265672.3.34.peg
   MetaNetX MNXR30607

3. Glycine Amidinotransferase, Cytosolic, EC 2.1.4.1
   L-arginine + Glycine <=> guanidinoacetic acid + Ornithine  (cytosol)
   Genes: SA70_RS18125 or WP_000130175.1 or SA70_RS08960 or SA70_RS20725
   MetaNetX MNXR100312

4. ornithine carbamoyltransferase, EC 2.1.3.3
   Carbamoyl phosphate + Ornithine <=> L-citrulline + H+ + phosphate  (cytosol)
   Genes: 1265672.3.4459_21.peg or 1265672.3.4465_21.peg
   MetaNetX MNXR51003

5. Ornithine Decarboxylase, EC 4.1.1.17
   H+ + Ornithine => CO2 + Putrescine  (cytosol)
   Genes: (WP_001292402.1 or SA70_RS01405 or WP_000839737.1 or SA70_RS04425) or (WP_000132306.1 or WP_000056587.1 or SA70_RS03925 or SA70_RS00695)
   Rhea 22967; KEGG R00670; MetaNetX MNXR102209

6. Spermidine Synthase, EC 2.5.1.16
   S-Adenosylmethioninamine + Putrescine => 5-Methylthioadenosine + H+ + Spermidine  (cytosol)
   Genes: SA70_RS20030
   KEGG R01920; MetaNetX MNXR95860

7. N-acetyl-g-glutamyl-phosphate reductase, EC 1.2.1.38
   2-acetamido-5-oxopentanoate + NADP+ + phosphate <=> N-acetyl-L-gamma-glutamyl phosphate(3-) + H+ + NADPH  (cytosol)
   Genes: 1265672.3.3730.peg
   MetaNetX MNXR571

8. L-Glutamate 5-Semialdehyde Dehydratase (Spontaneous)
   L-Glutamate 5-semialdehyde => 1-Pyrroline-5-carboxylate + H2O + H+  (cytosol)
   Rhea 28237; KEGG R03314; MetaNetX MNXR99897

Genes: 1265672.3.765_1.peg, 1265672.3.2967_10.peg, 1265672.3.3172.peg, 1265672.3.34.peg, 1265672.3.3730.peg, SA70_RS18125, WP_000130175.1, SA70_RS08960, SA70_RS20725, 1265672.3.4459_21.peg, 1265672.3.4465_21.peg, WP_001292402.1, SA70_RS01405, WP_000839737.1, SA70_RS04425, WP_000132306.1, WP_000056587.1, SA70_RS03925, SA70_RS00695, SA70_RS20030